Ubiquinone and other terpenoid-quinone biosynthesis - Neomoorella thermoacetica DSM 521
KEGG pathway mtho00130
Organism: Neomoorella thermoacetica DSM 521 (Prokaryotes > Bacteria > Clostridia > Neomoorella)
Derived from the reference map by orthology, which does not show that the pathway is active here.
Class: Metabolism > Metabolism of cofactors and vitamins

Menaquinone biosynthesis, modified futalosine pathway (module M00931, partly present):
1) Chorismate => 3-[(1-Carboxyvinyl)oxy]benzoate. Chorismate <=> 3-[(1-Carboxyvinyl)oxy]benzoate + H2O (R10666, EC 4.2.1.151). Catalysed by chorismate dehydratase: mqnA (MOTHE_c18750).
2) 3-[(1-Carboxyvinyl)oxy]benzoate => 6-Amino-6-deoxyfutalosine. S-Adenosyl-L-methionine + 3-[(1-Carboxyvinyl)oxy]benzoate + H2O <=> 6-Amino-6-deoxyfutalosine + L-Methionine + HCO3- (R10667, EC 2.5.1.120). Catalysed by aminodeoxyfutalosine synthase: mqnE (MOTHE_c18760).
3) 6-Amino-6-deoxyfutalosine => Dehypoxanthine futalosine. Reaction R10668. No gene is listed for this step.
4) Dehypoxanthine futalosine => Cyclic dehypoxanthine futalosine. Dehypoxanthine futalosine + S-Adenosyl-L-methionine <=> Cyclic dehypoxanthine futalosine + 5'-Deoxyadenosine + L-Methionine (R08588, EC 1.21.98.1). Catalysed by cyclic dehypoxanthinyl futalosine synthase: mqnC (MOTHE_c18740).
5) Cyclic dehypoxanthine futalosine => 1,4-Dihydroxy-6-naphthoate. Reaction R08589. No gene is listed for this step.

Further reactions:
  4-Hydroxybenzoate + all-trans-Polyprenyl diphosphate => 4-Hydroxy-3-polyprenylbenzoate. all-trans-Polyprenyl diphosphate + 4-Hydroxybenzoate <=> 4-Hydroxy-3-polyprenylbenzoate + Diphosphate (R05000, EC 2.5.1.39). Catalysed by 4-hydroxybenzoate polyprenyltransferase: ubiA (MOTHE_c01000).
  2-Methoxy-6-all-trans-polyprenyl-1,4-benzoquinol => 5-Methoxy-2-methyl-3-(all-trans-polyprenyl)benzene-1,4-diol. S-Adenosyl-L-methionine + 2-Methoxy-6-all-trans-polyprenyl-1,4-benzoquinol <=> S-Adenosyl-L-homocysteine + 5-Methoxy-2-methyl-3-(all-trans-polyprenyl)benzene-1,4-diol (R09737, EC 2.1.1.201). Catalysed by demethylmenaquinone methyltransferase / 2-methoxy-6-polyprenyl-1,4-benzoquinol methylase: ubiE2 (MOTHE_c12610).
  Demethylmenaquinol => Menaquinol. Demethylmenaquinol + S-Adenosyl-L-methionine <=> Menaquinol + S-Adenosyl-L-homocysteine (R09736, EC 2.1.1.163). Catalysed by demethylmenaquinone methyltransferase / 2-methoxy-6-polyprenyl-1,4-benzoquinol methylase: ubiE2.
  4-Hydroxy-3-polyprenylbenzoate => 2-Polyprenylphenol. 2-Polyprenylphenol + CO2 <=> 4-Hydroxy-3-polyprenylbenzoate (R04985, EC 4.1.1.98). Catalysed by 4-hydroxy-3-polyprenylbenzoate decarboxylase: ubiD (MOTHE_c00990); flavin prenyltransferase: pad1 (MOTHE_c00980).
  2-Polyprenyl-6-methoxy-1,4-benzoquinone + S-Adenosyl-L-methionine <=> 2-Polyprenyl-3-methyl-6-methoxy-1,4-benzoquinone + S-Adenosyl-L-homocysteine (R08774). Catalysed by demethylmenaquinone methyltransferase / 2-methoxy-6-polyprenyl-1,4-benzoquinol methylase: ubiE2.
